Limonene and pinene degradation in Pseudomonas putida KT2440
Subsystem of Pseudomonas_SEED_model (SystemsBioinformatics/pub-data), a genome-scale metabolic model of Pseudomonas putida KT2440. It holds 4 reactions and 4 genes.
The model file names no subsystems; reactions are grouped by the subsystem or pathway that their identifiers have in BiGG, VMH, KEGG or MetaCyc, so a group may be only a fragment of its pathway.

reaction | equation | compartment | EC | gene rule | PMID
trans 2 Methyl 5 isopropylhexa 2 5 dienal dehydrogenase | H2O + NAD + trans-2-Methyl-5-isopropylhexa-2,5-dienal <=> 2 H+ + NADH + trans-2-Methyl-5-isopropylhexa-2,5-dienoic acid | cytosol_0 | 1.2.1.- | PP_1147 or PP_1989 | -
cis 2 Methyl 5 isopropylhexa 2 5 dienal dehydrogenase | H2O + NAD + cis-2-Methyl-5-isopropylhexa-2,5-dienal <=> 2 H+ + NADH + cis-2-Methyl-5-isopropylhexa-2,5-dienoic acid | cytosol_0 | 1.2.1.- | PP_1989 or PP_1147 | -
2 hydroxy 4 isopropenylcyclohexane 1 carboxyl CoA hydro lyase | H2O + Perillyl-CoA <=> 2-Hydroxy-4-isopropenylcyclohexane-1-carboxyl-CoA | cytosol_0 | 4.2.1.- | PP_3358 | -
3 Isopropylbut 3 enoyl CoA thioesterase | H2O + 3-Isopropylbut-3-enoyl-CoA <=> 2 H+ + CoA + 3-Isopropylbut-3-enoic acid | cytosol_0 | 3.1.2.- | PP_1617 | -

Genes: PP_1147, PP_1989, PP_3358, PP_1617